Pathway: Metabolic pathways - Brevibacillus laterosporus (part 6 of 8)
KEGG pathway blr01100
Organism: Brevibacillus laterosporus (Prokaryotes > Bacteria > Bacilli > Brevibacillus)
Genes are placed on KEGG's reference pathway by orthology. The organism may not use every step.

Further reactions:
  (2E)-Octadecenoyl-[acp] <=> Octadecanoyl-[acyl-carrier protein]. (2E)-Octadecenoyl-[acp] + NADH + H+ <=> Octadecanoyl-[acyl-carrier protein] + NAD+ (R07765, EC 1.3.1.9). Catalysed by enoyl-[acyl-carrier protein] reductase I: fabI.
  Octanoic acid <=> [Lipoyl-carrier protein E2]-N6-octanoyl-L-lysine. ATP + Octanoic acid + Lipoyl-carrier protein E2 <=> [Lipoyl-carrier protein E2]-N6-octanoyl-L-lysine + AMP + Diphosphate (R12429, EC 6.3.1.20). Catalysed by lipoate---protein ligase: lplJ (BRLA_c028260).
  CoA <=> Acyl-carrier protein. CoA + Apo-[acyl-carrier protein] <=> Adenosine 3',5'-bisphosphate + Acyl-carrier protein (R01625, EC 2.7.8.-). Catalysed by 4'-phosphopantetheinyl transferase: sfp_1 (BRLA_c019850), sfp_2 (BRLA_c027900).
  Butanoyl-CoA <=> Acetoacetyl-CoA. Butanoyl-CoA + Acetoacetate <=> Butanoic acid + Acetoacetyl-CoA (R01365, EC 2.8.3.9). Catalysed by acetate CoA/acetoacetate CoA-transferase alpha subunit: BRLA_c014530; acetate CoA/acetoacetate CoA-transferase beta subunit: BRLA_c014540.
  Acetoacetyl-CoA <=> Acetoacetate. Succinyl-CoA + Acetoacetate <=> Succinate + Acetoacetyl-CoA (R00410, EC 2.8.3.5). Catalysed by 3-oxoacid CoA-transferase subunit A: BRLA_c042300; 3-oxoacid CoA-transferase subunit B: BRLA_c042310.
  Acetoacetyl-CoA <=> Acetoacetate. Acetoacetyl-CoA + Acetate <=> Acetoacetate + Acetyl-CoA (R01359, EC 2.8.3.8). Catalysed by acetate CoA/acetoacetate CoA-transferase alpha subunit: BRLA_c014530; acetate CoA/acetoacetate CoA-transferase beta subunit: BRLA_c014540.
  Acetoacetyl-CoA <=> (S)-3-Hydroxybutanoyl-CoA. (S)-3-Hydroxybutanoyl-CoA + NADP+ <=> Acetoacetyl-CoA + NADPH + H+ (R01976, EC 1.1.1.157). Catalysed by 3-hydroxybutyryl-CoA dehydrogenase: BRLA_c044720.
  3-Oxopropanoate <=> beta-Alanine. beta-Alanine + 2-Oxoglutarate <=> 3-Oxopropanoate + L-Glutamate (R00908, EC 2.6.1.19). Catalysed by 4-aminobutyrate aminotransferase / (S)-3-amino-2-methylpropionate transaminase / 5-aminovalerate transaminase: BRLA_c010450.
  Propanoyl-CoA <=> Propanoyl phosphate. Propanoyl-CoA + Orthophosphate <=> Propanoyl phosphate + CoA (R00921, EC 2.3.1.8). Catalysed by putative phosphotransacetylase: BRLA_c025360, BRLA_c026740.
  Propanoyl-CoA <=> 2-Methylacetoacetyl-CoA. Propanoyl-CoA + Acetyl-CoA <=> CoA + 2-Methylacetoacetyl-CoA (R00927, EC 2.3.1.16). Catalysed by acetyl-CoA acyltransferase: BRLA_c042020.
  Propanoyl-CoA <=> Enzyme N6-(S-propyldihydrolipoyl)lysine. Propanoyl-CoA + Enzyme N6-(dihydrolipoyl)lysine <=> CoA + Enzyme N6-(S-propyldihydrolipoyl)lysine (R10998, EC 2.3.1.168). Catalysed by 2-oxoisovalerate dehydrogenase E2 component (dihydrolipoyl transacylase): BRLA_c017260.
  Fumarate <=> L-Aspartate. L-Aspartate <=> Fumarate + Ammonia (R00490, EC 4.3.1.1). Catalysed by aspartate ammonia-lyase: BRLA_c040450.
  L-Glutamate <=> L-Glutamine. L-Glutamine + H2O <=> L-Glutamate + Ammonia (R00256, EC 3.5.1.2, 6.3.5.5). Catalysed by glutaminase: BRLA_c006130; carbamoyl-phosphate synthase large subunit: BRLA_c034430, BRLA_c043490; carbamoyl-phosphate synthase small subunit: BRLA_c034440, BRLA_c043500; phosphoribosylformylglycinamidine synthase subunit PurQ / glutaminase: BRLA_c004840.
  2-Oxoglutaramate <=> 2-Oxoglutarate. 2-Oxoglutaramate + H2O <=> 2-Oxoglutarate + Ammonia (R00269, EC 3.5.1.3). Catalysed by omega-amidase: BRLA_c014900.
  L-Glutamate <=> D-Glutamate (R00260, EC 5.1.1.3). Catalysed by glutamate racemase: BRLA_c012060.
  2-Oxoglutarate <=> L-Glutamate. 2 L-Glutamate + NADP+ <=> L-Glutamine + 2-Oxoglutarate + NADPH + H+ (R00114, EC 1.4.1.13). Catalysed by glutamate synthase (NADPH) large chain: BRLA_c007370.
  L-Glutamate <=> (S)-1-Pyrroline-5-carboxylate. (S)-1-Pyrroline-5-carboxylate + NAD+ + 2 H2O <=> L-Glutamate + NADH + H+ (R00707, EC 1.2.1.88). Catalysed by 1-pyrroline-5-carboxylate dehydrogenase: BRLA_c005130.
  2-Oxoglutarate <=> L-Glutamate. L-Glutamate + NAD+ + H2O <=> 2-Oxoglutarate + Ammonia + NADH + H+ (R00243, EC 1.4.1.2). Catalysed by glutamate dehydrogenase: rocG_1 (BRLA_c018650), rocG_2 (BRLA_c026000).
  (4R)-4-Hydroxy-2-oxoglutarate <=> L-erythro-4-Hydroxyglutamate. L-erythro-4-Hydroxyglutamate + 2-Oxoglutarate <=> (4R)-4-Hydroxy-2-oxoglutarate + L-Glutamate (R05052, EC 2.6.1.1). Catalysed by aspartate aminotransferase: BRLA_c019660.
  L-erythro-4-Hydroxyglutamate <=> L-1-Pyrroline-3-hydroxy-5-carboxylate. L-1-Pyrroline-3-hydroxy-5-carboxylate + NAD+ + 2 H2O <=> L-erythro-4-Hydroxyglutamate + NADH + H+ (R04444, EC 1.2.1.88). Catalysed by 1-pyrroline-5-carboxylate dehydrogenase: BRLA_c005130.
  L-erythro-4-Hydroxyglutamate <=> L-1-Pyrroline-3-hydroxy-5-carboxylate. L-1-Pyrroline-3-hydroxy-5-carboxylate + NADP+ + 2 H2O <=> L-erythro-4-Hydroxyglutamate + NADPH + H+ (R04445, EC 1.2.1.88). Catalysed by 1-pyrroline-5-carboxylate dehydrogenase: BRLA_c005130.
  L-erythro-4-Hydroxyglutamate <=> L-4-Hydroxyglutamate semialdehyde. L-erythro-4-Hydroxyglutamate + NADH + H+ <=> L-4-Hydroxyglutamate semialdehyde + NAD+ + H2O (R05051, EC 1.2.1.88). Catalysed by 1-pyrroline-5-carboxylate dehydrogenase: BRLA_c005130.
  (4R)-4-Hydroxy-2-oxoglutarate <=> L-erythro-4-Hydroxyglutamate. D-Aspartate + (4R)-4-Hydroxy-2-oxoglutarate <=> Oxaloacetate + L-erythro-4-Hydroxyglutamate (R05053, EC 2.6.1.21). Catalysed by D-alanine transaminase: BRLA_c016040.
  Pyridoxine <=> Pyridoxine phosphate. ATP + Pyridoxine <=> ADP + Pyridoxine phosphate (R01909, EC 2.7.1.35). Catalysed by pyridoxine kinase: BRLA_c006360.
  Glycine <=> L-2-Amino-3-oxobutanoic acid. Acetyl-CoA + Glycine <=> CoA + L-2-Amino-3-oxobutanoic acid (R00371, EC 2.3.1.29). Catalysed by glycine C-acetyltransferase: BRLA_c009350.
  Hydrogen cyanide <=> Ammonia. Hydrogen cyanide + 2 H2O <=> Ammonia + Formate (R00152, EC 3.5.5.-). Catalysed by cyanide dihydratase: BRLA_c029490.
  Ammonia <=> Hydroxylamine. Ammonia + NAD+ + H2O <=> Hydroxylamine + NADH + H+ (R00143, EC 1.7.99.1). Catalysed by hydroxylamine reductase: BRLA_c046210.
  Ammonia <=> Carbamoyl phosphate. ATP + Ammonia + HCO3- <=> ADP + Carbamoyl phosphate + H2O (R00150, EC 2.7.2.2). Catalysed by carbamate kinase: BRLA_c022510.
  Carbamoyl phosphate + Oxamate <=> Oxalureate. Carbamoyl phosphate + Oxamate <=> Orthophosphate + Oxalureate (R02937, EC 2.1.3.5). Catalysed by oxamate carbamoyltransferase subunit AllF: BRLA_c022480; oxamate carbamoyltransferase subunit AllG: BRLA_c022490.
  Acetate <=> Acetyl adenylate. ATP + Acetate <=> Diphosphate + Acetyl adenylate (R00316, EC 6.2.1.1). Catalysed by acetyl-CoA synthetase: BRLA_c014660, BRLA_c027700.
  Acetyl adenylate <=> Acetyl-CoA. Acetyl adenylate + CoA <=> AMP + Acetyl-CoA (R00236, EC 6.2.1.1). Catalysed by acetyl-CoA synthetase: BRLA_c014660, BRLA_c027700.
  Acetaldehyde <=> Acetate. Acetaldehyde + NAD+ + H2O <=> Acetate + NADH + H+ (R00710, EC 1.2.1.3). Catalysed by aldehyde dehydrogenase (NAD+): BRLA_c045100.
  Acetaldehyde <=> Acetate. Acetaldehyde + NADP+ + H2O <=> Acetate + NADPH + H+ (R00711, EC 1.2.1.-). Catalysed by aldehyde dehydrogenase: BRLA_c027890.
  Pyruvate <=> (R)-Lactate. (R)-Lactate + 2 Ferricytochrome c <=> Pyruvate + 2 Ferrocytochrome c + 2 H+ (R00197, EC 1.1.2.4). Catalysed by D-lactate dehydrogenase (cytochrome): BRLA_c008490.
  Pyruvate <=> Acetyl-CoA. Acetyl-CoA + Formate <=> CoA + Pyruvate (R00212, EC 2.3.1.54). Catalysed by formate C-acetyltransferase: BRLA_c010330.
  Pyruvate <=> (S)-Lactate. (S)-Lactate + NAD+ <=> Pyruvate + NADH + H+ (R00703, EC 1.1.1.27). Catalysed by L-lactate dehydrogenase: BRLA_c000190.
  Pyruvate <=> L-Cysteine. L-Cysteine + H2O <=> Hydrogen sulfide + Pyruvate + Ammonia (R00782, EC 4.4.1.1, 4.4.1.13). Catalysed by cysteine-S-conjugate beta-lyase: metC; cystathionine gamma-lyase / homocysteine desulfhydrase: BRLA_c040910.
  L-Cystine <=> Thiocysteine. L-Cystine + H2O <=> Pyruvate + Ammonia + Thiocysteine (R02408, EC 4.4.1.1, 4.4.1.13). Catalysed by cysteine-S-conjugate beta-lyase: metC; cystathionine gamma-lyase / homocysteine desulfhydrase: BRLA_c040910.
  L-Cysteate <=> 3-Sulfopyruvate. L-Cysteate + 2-Oxoglutarate <=> 3-Sulfopyruvate + L-Glutamate (R02433, EC 2.6.1.1). Catalysed by aspartate aminotransferase: BRLA_c019660.
  Pyruvate <=> D-Alanine. D-Alanine + 2-Oxoglutarate <=> Pyruvate + D-Glutamate (R01148, EC 2.6.1.21). Catalysed by D-alanine transaminase: BRLA_c016040.
  D-Alanine <=> D-Alanyl-D-alanine. ATP + 2 D-Alanine <=> ADP + Orthophosphate + D-Alanyl-D-alanine (R01150, EC 6.3.2.4). Catalysed by D-alanine-D-alanine ligase: BRLA_c014060.
  Pyruvate <=> D-Alanine. D-Amino acid + Pyruvate <=> 2-Oxo acid + D-Alanine (R01344, EC 2.6.1.21). Catalysed by D-alanine transaminase: BRLA_c016040.
  Pyruvate <=> Mercaptopyruvate. Mercaptopyruvate + Thioredoxin <=> Hydrogen sulfide + Pyruvate + Thioredoxin disulfide (R03105, EC 2.8.1.2). Catalysed by thiosulfate/3-mercaptopyruvate sulfurtransferase: BRLA_c015200.
  L-Cysteine <=> D-Cysteine (R00903, EC 5.1.1.10). Catalysed by amino-acid racemase: BRLA_c006900.
  3-Sulfinylpyruvate <=> 3-Sulfino-L-alanine. 3-Sulfino-L-alanine + 2-Oxoglutarate <=> 3-Sulfinylpyruvate + L-Glutamate (R02619, EC 2.6.1.1). Catalysed by aspartate aminotransferase: BRLA_c019660.
  L-Cysteine + [Enzyme]-cysteine <=> [Enzyme]-S-sulfanylcysteine. [Enzyme]-cysteine + L-Cysteine <=> [Enzyme]-S-sulfanylcysteine + L-Alanine (R07460, EC 2.8.1.7). Catalysed by cysteine desulfurase: BRLA_c013030, BRLA_c038700.
  Mercaptopyruvate <=> L-Cysteine. L-Cysteine + 2-Oxoglutarate <=> Mercaptopyruvate + Glutamate (R00896, EC 2.6.1.1). Catalysed by aspartate aminotransferase: BRLA_c019660.
  Phosphoenolpyruvate <=> Pyruvate. Nucleoside triphosphate + Pyruvate <=> NDP + Phosphoenolpyruvate (R02320, EC 2.7.1.40). Catalysed by pyruvate kinase: BRLA_c009090.
  Oxaloacetate <=> L-Aspartate. L-Aspartate + H2O + Oxygen <=> Oxaloacetate + Ammonia + Hydrogen peroxide (R00357, EC 1.4.3.16). Catalysed by L-aspartate oxidase: BRLA_c001040.
  L-Threonine O-3-phosphate <=> D-1-Aminopropan-2-ol O-phosphate. L-Threonine O-3-phosphate <=> D-1-Aminopropan-2-ol O-phosphate + CO2 (R06530, EC 4.1.1.81). Catalysed by threonine-phosphate decarboxylase: BRLA_c021750.
  Glyoxylate <=> Glycolate. Glycolate + NAD+ <=> Glyoxylate + NADH + H+ (R00717, EC 1.1.1.26). Catalysed by glyoxylate reductase: BRLA_c040950.
  2-Oxoglutarate <=> Succinyl-CoA. 2-Oxoglutarate + CoA + NAD+ <=> Succinyl-CoA + CO2 + NADH + H+ (R08549, EC 1.2.1.105). Catalysed by 2-oxoglutarate dehydrogenase E1 component: BRLA_c026670; dihydrolipoyl dehydrogenase: BRLA_c017230, BRLA_c019060, BRLA_c029030; 2-oxoglutarate dehydrogenase E2 component (dihydrolipoamide succinyltransferase): BRLA_c026660.
  D-Glutamate <=> D-Glutamine. D-Glutamine + H2O <=> D-Glutamate + Ammonia (R01579, EC 3.5.1.2). Catalysed by glutaminase: BRLA_c006130; phosphoribosylformylglycinamidine synthase subunit PurQ / glutaminase: BRLA_c004840.
  L-Glutamine <=> D-Glutamine (R00579, EC 5.1.1.10). Catalysed by amino-acid racemase: BRLA_c006900.
  5'-Methylthioadenosine <=> 5'-S-Methyl-5'-thioinosine. 5'-Methylthioadenosine + H2O <=> 5'-S-Methyl-5'-thioinosine + Ammonia (R09660, EC 3.5.4.31). Catalysed by 5-methylthioadenosine/S-adenosylhomocysteine deaminase: BRLA_c019590.
  2-Hydroxy-6-oxoocta-2,4,7-trienoate <=> 3-Vinylcatechol. 3-Vinylcatechol + Oxygen <=> 2-Hydroxy-6-oxoocta-2,4,7-trienoate (R05404, EC 1.13.11.2). Catalysed by catechol 2,3-dioxygenase: BRLA_c039070.
  2-Methylpropanoyl-CoA <=> 2-Methylprop-2-enoyl-CoA. 2-Methylpropanoyl-CoA + Acceptor <=> 2-Methylprop-2-enoyl-CoA + Reduced acceptor (R02661, EC 1.3.8.1). Catalysed by butyryl-CoA dehydrogenase: BRLA_c044700.
  (S)-3-Hydroxyisobutyrate <=> (S)-Methylmalonate semialdehyde. (S)-3-Hydroxyisobutyrate + NAD+ <=> (S)-Methylmalonate semialdehyde + NADH + H+ (R05066, EC 1.1.1.31). Catalysed by 3-hydroxyisobutyrate dehydrogenase: BRLA_c002740.
  (S)-Methylmalonate semialdehyde <=> Propanoyl-CoA. (S)-Methylmalonate semialdehyde + CoA + NAD+ <=> Propanoyl-CoA + CO2 + NADH + H+ (R00935, EC 1.2.1.27). Catalysed by malonate-semialdehyde dehydrogenase (acetylating) / methylmalonate-semialdehyde dehydrogenase: BRLA_c002750.
  (S)-Methylmalonate semialdehyde <=> Methylmalonate. (S)-Methylmalonate semialdehyde + NAD+ + H2O <=> Methylmalonate + NADH + H+ (R03869, EC 1.2.1.3). Catalysed by aldehyde dehydrogenase (NAD+): BRLA_c045100.
  (S)-Methylmalonate semialdehyde <=> L-3-Aminoisobutanoate. L-3-Aminoisobutanoate + 2-Oxoglutarate <=> (S)-Methylmalonate semialdehyde + L-Glutamate (R04188, EC 2.6.1.22). Catalysed by 4-aminobutyrate aminotransferase / (S)-3-amino-2-methylpropionate transaminase / 5-aminovalerate transaminase: BRLA_c010450.
  2-Methylpropanoyl-CoA <=> [Dihydrolipoyllysine-residue (2-methylpropanoyl)transferase] S-(2-methylpropanoyl)dihydrolipoyllysine. 2-Methylpropanoyl-CoA + Enzyme N6-(dihydrolipoyl)lysine <=> CoA + [Dihydrolipoyllysine-residue (2-methylpropanoyl)transferase] S-(2-methylpropanoyl)dihydrolipoyllysine (R02662, EC 2.3.1.168). Catalysed by 2-oxoisovalerate dehydrogenase E2 component (dihydrolipoyl transacylase): BRLA_c017260.
  Phenylpyruvate <=> 2-Hydroxyphenylacetate. Phenylpyruvate + Oxygen <=> 2-Hydroxyphenylacetate + CO2 (R01372, EC 1.13.11.27). Catalysed by 4-hydroxyphenylpyruvate dioxygenase: BRLA_c039760.
  D-Phenylalanine <=> Phenylpyruvate. D-Phenylalanine + 2-Oxoglutarate <=> Phenylpyruvate + D-Glutamate (R01582, EC 2.6.1.21). Catalysed by D-alanine transaminase: BRLA_c016040.
  L-Phenylalanine <=> L-Tyrosine. Tetrahydrobiopterin + L-Phenylalanine + Oxygen <=> Dihydrobiopterin + L-Tyrosine + H2O (R01795, EC 1.14.16.1). Catalysed by phenylalanine-4-hydroxylase: BRLA_c028110, BRLA_c037180.
  Ferulate <=> Feruloyl-CoA. Ferulate + CoA + ATP <=> Feruloyl-CoA + Products of ATP breakdown (R05744, EC 6.2.1.34). Catalysed by trans-feruloyl-CoA synthase: BRLA_c026580.
  Itaconate <=> Itaconyl-CoA. ATP + Itaconate + CoA <=> ADP + Orthophosphate + Itaconyl-CoA (R02404, EC 6.2.1.5). Catalysed by succinyl-CoA synthetase alpha subunit: BRLA_c026640, BRLA_c033160; succinyl-CoA synthetase beta subunit: BRLA_c026650, BRLA_c033170.
  Glycerone phosphate <=> Methylglyoxal. Glycerone phosphate <=> Methylglyoxal + Orthophosphate (R01016, EC 4.2.3.3). Catalysed by methylglyoxal synthase: BRLA_c019470.
  GTP <=> Guanosine 3'-diphosphate 5'-triphosphate. ATP + GTP <=> AMP + Guanosine 3'-diphosphate 5'-triphosphate (R00429, EC 2.7.6.5). Catalysed by GTP diphosphokinase / guanosine-3',5'-bis(diphosphate) 3'-diphosphatase: BRLA_c012920; GTP pyrophosphokinase: yjbM_1 (BRLA_c021810), ywaC (BRLA_c033810), yjbM_2 (BRLA_c039860).
  Guanosine 3',5'-bis(diphosphate) <=> GDP. Guanosine 3',5'-bis(diphosphate) + H2O <=> GDP + Diphosphate (R00336, EC 3.1.7.2). Catalysed by GTP diphosphokinase / guanosine-3',5'-bis(diphosphate) 3'-diphosphatase: BRLA_c012920.
  GDP <=> GTP. GTP + Pyruvate <=> GDP + Phosphoenolpyruvate (R00430, EC 2.7.1.40). Catalysed by pyruvate kinase: BRLA_c009090.
  Guanine <=> GMP. GMP + Diphosphate <=> Guanine + 5-Phospho-alpha-D-ribose 1-diphosphate (R01229, EC 2.4.2.22, 2.4.2.8). Catalysed by hypoxanthine phosphoribosyltransferase: BRLA_c000930; xanthine phosphoribosyltransferase: BRLA_c012720.
  Xanthine <=> Xanthosine 5'-phosphate. Xanthosine 5'-phosphate + Diphosphate <=> Xanthine + 5-Phospho-alpha-D-ribose 1-diphosphate (R02142, EC 2.4.2.22, 2.4.2.8). Catalysed by hypoxanthine phosphoribosyltransferase: BRLA_c000930; xanthine phosphoribosyltransferase: BRLA_c012720.
  Xanthosine 5'-phosphate <=> Xanthosine. Xanthosine 5'-phosphate + H2O <=> Xanthosine + Orthophosphate (R02719, EC 3.1.3.5). Catalysed by 5'/3'-nucleotidase: surE; 5'-nucleotidase / UDP-sugar diphosphatase: yfkN_1.
  Xanthosine <=> Xanthine. Xanthosine + Orthophosphate <=> Xanthine + alpha-D-Ribose 1-phosphate (R02297, EC 2.4.2.1). Catalysed by purine-nucleoside phosphorylase: BRLA_c017400, BRLA_c026070; purine-nucleoside phosphorylase: BRLA_c027370.
  dGTP <=> dGMP. dGTP + H2O <=> dGMP + Diphosphate (R01855, EC 3.6.1.-). Catalysed by XTP/dITP diphosphohydrolase: BRLA_c012110.
  Deoxyguanosine <=> dGMP. ATP + Deoxyguanosine <=> ADP + dGMP (R01967, EC 2.7.1.113). Catalysed by deoxyguanosine kinase: BRLA_c014720.
  Deoxyguanosine <=> dGMP. dGMP + H2O <=> Deoxyguanosine + Orthophosphate (R01968, EC 3.1.3.5). Catalysed by 5'/3'-nucleotidase: surE; 5'-nucleotidase / UDP-sugar diphosphatase: yfkN_1.
  Deoxyguanosine <=> Guanine. Deoxyguanosine + Orthophosphate <=> Guanine + 2-Deoxy-D-ribose 1-phosphate (R01969, EC 2.4.2.1). Catalysed by purine-nucleoside phosphorylase: BRLA_c017400, BRLA_c026070; purine-nucleoside phosphorylase: BRLA_c027370.
  GTP <=> dGTP. GTP + Formate <=> dGTP + CO2 + H2O (R11633, EC 1.1.98.6). Catalysed by ribonucleoside-triphosphate reductase (formate): BRLA_c002870.
  Dihydrofolate <=> Folate. Dihydrofolate + NAD+ <=> Folate + NADH + H+ (R02235, EC 1.5.1.3). Catalysed by dihydrofolate reductase: BRLA_c028580.
  Folate <=> Tetrahydrofolate. Tetrahydrofolate + 2 NAD+ <=> Folate + 2 NADH + 2 H+ (R00937, EC 1.5.1.3). Catalysed by dihydrofolate reductase: BRLA_c028580.
  Tetrahydrofolate <=> 10-Formyltetrahydrofolate. 10-Formyltetrahydrofolate + H2O <=> Formate + Tetrahydrofolate (R00944, EC 3.5.1.10). Catalysed by formyltetrahydrofolate deformylase: BRLA_c042330.
  Folinic acid <=> 5,10-Methenyltetrahydrofolate. ATP + Folinic acid + H+ <=> ADP + Orthophosphate + 5,10-Methenyltetrahydrofolate (R02301, EC 6.3.3.2). Catalysed by 5-formyltetrahydrofolate cyclo-ligase: BRLA_c004390.
  Tetrahydrofolate <=> 10-Formyltetrahydrofolate. L-Methionyl-tRNA + 10-Formyltetrahydrofolate <=> Tetrahydrofolate + N-Formylmethionyl-tRNA (R03940, EC 2.1.2.9). Catalysed by methionyl-tRNA formyltransferase: BRLA_c034170.
  Tetrahydrofolate <=> 5,10-Methenyltetrahydrofolate. 5'-Phosphoribosylglycinamide + 5,10-Methenyltetrahydrofolate + H2O <=> 5'-Phosphoribosyl-N-formylglycinamide + Tetrahydrofolate (R04326, EC 2.1.2.2). Catalysed by phosphoribosylglycinamide formyltransferase 1: BRLA_c004880, BRLA_c008300.
  Folate <=> Tetrahydrofolate. Tetrahydrofolate + 2 NADP+ <=> Folate + 2 NADPH + 2 H+ (R00940, EC 1.5.1.3). Catalysed by dihydrofolate reductase: BRLA_c028580.
  Dihydrofolate <=> Folate. Dihydrofolate + NADP+ <=> Folate + NADPH + H+ (R02236, EC 1.5.1.3). Catalysed by dihydrofolate reductase: BRLA_c028580.
  L-Methionine <=> Methanethiol. O-Acetyl-L-homoserine + Methanethiol <=> L-Methionine + Acetate (R00651, EC 2.5.1.49). Catalysed by O-acetylhomoserine (thiol)-lyase: BRLA_c020190.
  Thiosulfate <=> Sulfite. Thiosulfate + Cyanide ion <=> Sulfite + Thiocyanate (R01931, EC 2.8.1.1). Catalysed by thiosulfate/3-mercaptopyruvate sulfurtransferase: BRLA_c015200.
  P1,P4-Bis(5'-adenosyl)tetraphosphate <=> ADP. P1,P4-Bis(5'-adenosyl)tetraphosphate + H2O <=> 2 ADP (R00125, EC 3.6.1.41). Catalysed by bis(5'-nucleosyl)-tetraphosphatase (symmetrical): BRLA_c013560.
  Adenosine <=> Adenine. Adenosine + Orthophosphate <=> Adenine + alpha-D-Ribose 1-phosphate (R01561, EC 2.4.2.1). Catalysed by purine-nucleoside phosphorylase: BRLA_c017400, BRLA_c026070; purine-nucleoside phosphorylase: BRLA_c027370; purine-nucleoside/S-methyl-5'-thioadenosine phosphorylase / adenosine deaminase: BRLA_c034760.
  AMP <=> Adenine. AMP + Diphosphate <=> Adenine + 5-Phospho-alpha-D-ribose 1-diphosphate (R00190, EC 2.4.2.7). Catalysed by adenine phosphoribosyltransferase: BRLA_c012910, BRLA_c046140.
  dATP <=> dADP. dATP + Pyruvate <=> dADP + Phosphoenolpyruvate (R01138, EC 2.7.1.40). Catalysed by pyruvate kinase: BRLA_c009090.
  dADP <=> dAMP. ATP + dAMP <=> ADP + dADP (R01547, EC 2.7.4.3). Catalysed by adenylate kinase: BRLA_c002000.
  dAMP <=> Deoxyadenosine. dAMP + H2O <=> Deoxyadenosine + Orthophosphate (R02088, EC 3.1.3.5). Catalysed by 5'/3'-nucleotidase: surE; 5'-nucleotidase / UDP-sugar diphosphatase: yfkN_1.
  Deoxyadenosine <=> Adenine. Deoxyadenosine + Orthophosphate <=> Adenine + 2-Deoxy-D-ribose 1-phosphate (R02557, EC 2.4.2.1). Catalysed by purine-nucleoside phosphorylase: BRLA_c017400, BRLA_c026070; purine-nucleoside phosphorylase: BRLA_c027370.
  dAMP <=> Deoxyadenosine. ATP + Deoxyadenosine <=> ADP + dAMP (R02089, EC 2.7.1.76). Catalysed by deoxyadenosine/deoxycytidine kinase: BRLA_c014730.
  ATP <=> dATP. ATP + Formate <=> dATP + CO2 + H2O (R11634, EC 1.1.98.6). Catalysed by ribonucleoside-triphosphate reductase (formate): BRLA_c002870.
  Hydrogen sulfide <=> Sulfur. Hydrogen sulfide + NAD+ <=> Sulfur + NADH + H+ (R10419, EC 1.8.1.18). Catalysed by CoA-dependent NAD(P)H sulfur oxidoreductase: BRLA_c027780.
  Hydrogen sulfide <=> Sulfur. Hydrogen sulfide + NADP+ <=> Sulfur + NADPH + H+ (R10438, EC 1.8.1.18). Catalysed by CoA-dependent NAD(P)H sulfur oxidoreductase: BRLA_c027780.
  L-Methionine <=> L-Methionine S-oxide. L-Methionine + Thioredoxin disulfide + H2O <=> L-Methionine S-oxide + Thioredoxin (R02025, EC 1.8.4.14). Catalysed by L-methionine (R)-S-oxide reductase: BRLA_c022000.
  Cob(I)yrinate a,c diamide <=> Adenosyl cobyrinate a,c diamide. Cob(I)yrinate a,c diamide + ATP <=> Adenosyl cobyrinate a,c diamide + Triphosphate (R05220, EC 2.5.1.17). Catalysed by cob(I)alamin adenosyltransferase: BRLA_c007510; cob(I)alamin adenosyltransferase: BRLA_c011980.
  1-(5'-Phosphoribosyl)-5-amino-4-imidazolecarboxamide <=> 5-Amino-4-imidazolecarboxyamide. 1-(5'-Phosphoribosyl)-5-amino-4-imidazolecarboxamide + Diphosphate <=> 5-Amino-4-imidazolecarboxyamide + 5-Phospho-alpha-D-ribose 1-diphosphate (R04378, EC 2.4.2.7). Catalysed by adenine phosphoribosyltransferase: BRLA_c012910, BRLA_c046140.
  Hypoxanthine <=> Adenine. Adenine + H2O <=> Hypoxanthine + Ammonia (R01244, EC 3.5.4.2). Catalysed by adenine deaminase: yerA (BRLA_c004970), BRLA_c039890.
  Hypoxanthine <=> Deoxyinosine. Deoxyinosine + Orthophosphate <=> Hypoxanthine + 2-Deoxy-D-ribose 1-phosphate (R02748, EC 2.4.2.1). Catalysed by purine-nucleoside phosphorylase: BRLA_c017400, BRLA_c026070; purine-nucleoside phosphorylase: BRLA_c027370.
  IMP <=> Hypoxanthine. IMP + Diphosphate <=> Hypoxanthine + 5-Phospho-alpha-D-ribose 1-diphosphate (R01132, EC 2.4.2.8). Catalysed by hypoxanthine phosphoribosyltransferase: BRLA_c000930.
  Dimethylallyl diphosphate <=> tRNA containing 6-isopentenyladenosine. Dimethylallyl diphosphate + tRNA adenine <=> Diphosphate + tRNA containing 6-isopentenyladenosine (R01122, EC 2.5.1.75). Catalysed by tRNA dimethylallyltransferase: BRLA_c030740.
  3-Methyl-2-oxobutanoic acid <=> L-Valine. L-Valine + H2O + NAD+ <=> 3-Methyl-2-oxobutanoic acid + Ammonia + NADH + H+ (R01434, EC 1.4.1.9). Catalysed by leucine dehydrogenase: BRLA_c017220.
  3-Methyl-2-oxobutanoic acid <=> [Dihydrolipoyllysine-residue (2-methylpropanoyl)transferase] S-(2-methylpropanoyl)dihydrolipoyllysine. 3-Methyl-2-oxobutanoic acid + Enzyme N6-(lipoyl)lysine <=> [Dihydrolipoyllysine-residue (2-methylpropanoyl)transferase] S-(2-methylpropanoyl)dihydrolipoyllysine + CO2 (R01701, EC 1.2.4.4). Catalysed by 2-oxoisovalerate dehydrogenase E1 component subunit alpha: BRLA_c017240; 2-oxoisovalerate dehydrogenase E1 component subunit beta: BRLA_c017250.
  2-Oxobutanoate <=> Propanoyl-CoA. 2 Oxidized ferredoxin + 2-Oxobutanoate + CoA <=> 2 Reduced ferredoxin + Propanoyl-CoA + CO2 + 2 H+ (R01199, EC 1.2.7.1). Catalysed by pyruvate ferredoxin oxidoreductase alpha subunit: porA; pyruvate ferredoxin oxidoreductase gamma subunit: porC.
  2-Oxobutanoate <=> Propanoyl-CoA. 2-Oxobutanoate + CoA <=> Propanoyl-CoA + Formate (R06987, EC 2.3.1.54). Catalysed by formate C-acetyltransferase: BRLA_c010330.
  2-Oxobutanoate <=> 2-(alpha-Hydroxypropyl)thiamine diphosphate. 2-Oxobutanoate + Thiamin diphosphate <=> 2-(alpha-Hydroxypropyl)thiamine diphosphate + CO2 (R10996, EC 1.2.4.4). Catalysed by 2-oxoisovalerate dehydrogenase E1 component subunit alpha: BRLA_c017240; 2-oxoisovalerate dehydrogenase E1 component subunit beta: BRLA_c017250.
  2-(alpha-Hydroxypropyl)thiamine diphosphate <=> Enzyme N6-(S-propyldihydrolipoyl)lysine. 2-(alpha-Hydroxypropyl)thiamine diphosphate + Enzyme N6-(lipoyl)lysine <=> Enzyme N6-(S-propyldihydrolipoyl)lysine + Thiamin diphosphate (R10997, EC 1.2.4.4). Catalysed by 2-oxoisovalerate dehydrogenase E1 component subunit alpha: BRLA_c017240; 2-oxoisovalerate dehydrogenase E1 component subunit beta: BRLA_c017250.
  (S)-3-Methyl-2-oxopentanoic acid <=> L-Isoleucine. L-Isoleucine + NAD+ + H2O <=> (S)-3-Methyl-2-oxopentanoic acid + Ammonia + NADH + H+ (R02196, EC 1.4.1.9). Catalysed by leucine dehydrogenase: BRLA_c017220.
  (S)-3-Methyl-2-oxopentanoic acid <=> [Dihydrolipoyllysine-residue (2-methylpropanoyl)transferase] S-(2-methylbutanoyl)dihydrolipoyllysine. (S)-3-Methyl-2-oxopentanoic acid + Enzyme N6-(lipoyl)lysine <=> [Dihydrolipoyllysine-residue (2-methylpropanoyl)transferase] S-(2-methylbutanoyl)dihydrolipoyllysine + CO2 (R04225, EC 1.2.4.4). Catalysed by 2-oxoisovalerate dehydrogenase E1 component subunit alpha: BRLA_c017240; 2-oxoisovalerate dehydrogenase E1 component subunit beta: BRLA_c017250.
  (S)-2-Methylbutanoyl-CoA <=> [Dihydrolipoyllysine-residue (2-methylpropanoyl)transferase] S-(2-methylbutanoyl)dihydrolipoyllysine. (S)-2-Methylbutanoyl-CoA + Enzyme N6-(dihydrolipoyl)lysine <=> CoA + [Dihydrolipoyllysine-residue (2-methylpropanoyl)transferase] S-(2-methylbutanoyl)dihydrolipoyllysine (R03174, EC 2.3.1.168). Catalysed by 2-oxoisovalerate dehydrogenase E2 component (dihydrolipoyl transacylase): BRLA_c017260.
  D-Fructose <=> D-Fructose 6-phosphate. ATP + D-Fructose <=> ADP + D-Fructose 6-phosphate (R00760, EC 2.7.1.4). Catalysed by fructokinase: BRLA_c042580.
  D-Fructose 1-phosphate <=> Glycerone phosphate. D-Fructose 1-phosphate <=> Glycerone phosphate + D-Glyceraldehyde (R02568, EC 4.1.2.13). Catalysed by fructose-bisphosphate aldolase, class II: BRLA_c044630.
  D-Fructose 1-phosphate <=> D-Fructose 1,6-bisphosphate. ATP + D-Fructose 1-phosphate <=> ADP + D-Fructose 1,6-bisphosphate (R13203, EC 2.7.1.56). Catalysed by 1-phosphofructokinase: BRLA_c008630.
  D-Mannose <=> D-Mannose 6-phosphate. Protein N(pi)-phospho-L-histidine + D-Mannose <=> Protein histidine + D-Mannose 6-phosphate (R02630, EC 2.7.1.191). Catalysed by mannose PTS system EIIBCA component: manP (BRLA_c016220).
  D-Fructose <=> D-Fructose 1-phosphate. Protein N(pi)-phospho-L-histidine + D-Fructose <=> Protein histidine + D-Fructose 1-phosphate (R03232, EC 2.7.1.202). Catalysed by fructose PTS system EIIBC or EIIC component: fruA (BRLA_c008640).
  alpha-D-Glucose <=> beta-D-Glucose (R01602, EC 5.1.3.3). Catalysed by aldose 1-epimerase: BRLA_c036030.
  beta-D-Glucose <=> beta-D-Glucose 6-phosphate. ATP + beta-D-Glucose <=> ADP + beta-D-Glucose 6-phosphate (R01600, EC 2.7.1.2). Catalysed by glucokinase: BRLA_c005400.
  alpha-D-Glucose 6-phosphate <=> alpha-D-Glucose. Protein N(pi)-phospho-L-histidine + D-Glucose <=> Protein histidine + alpha-D-Glucose 6-phosphate (R02738, EC 2.7.1.199). Catalysed by sugar PTS system EIIA component: BRLA_c040300; maltose/glucose PTS system EIICB component: ptsG_2 (BRLA_c026300); glucose PTS system EIICBA or EIICB component: ptsG_1 (BRLA_c003400).
  CTP <=> CMP. CTP + H2O <=> CMP + Diphosphate (R00515, EC 3.6.1.-). Catalysed by nucleoside triphosphate pyrophosphatase: maf (BRLA_c012410).
  CMP <=> Cytidine. CMP + H2O <=> Cytidine + Orthophosphate (R00511, EC 3.1.3.5). Catalysed by 5'/3'-nucleotidase: surE; 5'-nucleotidase / UDP-sugar diphosphatase: yfkN_1.
  Cytidine <=> Uridine. Cytidine + H2O <=> Uridine + Ammonia (R01878, EC 3.5.4.5). Catalysed by cytidine deaminase: BRLA_c014210.
  Uridine <=> Uracil. Uridine + H2O <=> Uracil + D-Ribose (R01080, EC 3.2.2.3, 3.2.2.8). Catalysed by non-specific riboncleoside hydrolase: rihC (BRLA_c045270).
  Uracil <=> Pseudouridine 5'-phosphate. Uracil + D-Ribose 5-phosphate <=> Pseudouridine 5'-phosphate + H2O (R01055, EC 4.2.1.70). Catalysed by pseudouridylate synthase: BRLA_c040240.
  Cytidine <=> Cytosine. Cytidine + H2O <=> Cytosine + D-Ribose (R02137, EC 3.2.2.8). Catalysed by non-specific riboncleoside hydrolase: rihC.
